Nicotinate and nicotinamide metabolism in Pseudoroseomonas cervicalis ATCC 49957
Subsystem of 525371.3 (emmamglass/ProbioticsAndWomensHealth), a genome-scale metabolic model of Pseudoroseomonas cervicalis ATCC 49957. It holds 22 reactions and 29 genes.
The model file names no subsystems; reactions are grouped by the subsystem or pathway that their identifiers have in BiGG, VMH, KEGG or MetaCyc, so a group may be only a fragment of its pathway.
The model names genes by KEGG entries, such as bof:FQV39_30835. These are probably homologs, not this organism's own genes.

- L-Aspartate + NADP <=> Iminoaspartate + NADPH + H+ in the cytosol. L-aspartate:NADP+ oxidoreductase (deaminating) (EC 1.4.1.21), encoded by bof:FQV39_30835.
- NAD + L-Aspartate <=> NADH + H+ + Iminoaspartate in the cytosol. L-aspartate:NAD+ oxidoreductase (deaminating) (EC 1.4.1.21), encoded by bof:FQV39_30835.
- Glycerone-phosphate + Iminoaspartate => Quinolinate + 2 H2O + Phosphate + H+ in the cytosol. Quinolinate Synthase (EC 2.5.1.72), encoded by saga:M5M_19155.
- H2O + NAD => Nicotinamide ribonucleotide + AMP + 2 H+ in the cytosol. NAD diphosphatase (EC 3.6.1.22, 3.6.1.9), encoded by amon:H9L24_21335 or rmuc:FOB66_10745 or rgi:RGI145_02410.
- H2O + Nicotinamide ribonucleotide <=> NH3 + Nicotinate ribonucleotide in the cytosol. Nicotinamide-D-ribonucleotide amidohydrolase (EC 3.5.1.42), encoded by ros:CTJ15_08475 or sync:CB0101_09755.
- Deamido-NAD + H2O <=> Nicotinate ribonucleotide + AMP + 2 H+ in the cytosol. Deamino-NAD+ nucleotidohydrolase (EC 3.6.1.22, 3.6.1.9), encoded by amon:H9L24_21335 or rmuc:FOB66_10745 or rgi:RGI145_02410.
- ATP + Nicotinate ribonucleotide => PPi + Deamido-NAD in the cytosol. Atp:Nicotinamide-Nucleotide Adenylyltransferase, Nucleus (EC 2.7.7.1, 2.7.7.18), encoded by gdj:Gdia_1083 or ros:CTJ15_06085.
- ATP + NH3 + Deamido-NAD => NAD + PPi + AMP + 2 H+ in the cytosol. Nad(+) Synthetase (EC 6.3.1.5, 6.3.5.1), encoded by dvn:HQ394_03465.
- H2O + ATP + L-Glutamine + Deamido-NAD => NAD + PPi + AMP + L-Glutamate + 2 H+ in the cytosol. Nad(+) Synthase (Glutamine-Hydrolysing) (EC 6.3.5.1), encoded by rgi:RGI145_12755.
- H2O + Nicotinate ribonucleotide => Nicotinate D-ribonucleoside + Phosphate in the cytosol. Nicotinate D-ribonucleotide phosphohydrolase (EC 3.1.3.5), encoded by rmuc:FOB66_20385 or actz:CWT12_01310.
- PPi + Nicotinate ribonucleotide <=> PRPP + Niacin in the cytosol. Nicotinate Phosphoribosyltransferase (EC 2.4.2.11), encoded by ros:CTJ15_05300.
- Nicotinamide + H2O <=> NH3 + Niacin in the cytosol. Nicotinamidase (EC 3.5.1.19, 3.5.1.4), encoded by rmr:Rmar_0822.
- 2 Ferricytochrome + H2O + Niacin <=> 2 Ferrocytochrome + 6-Hydroxynicotinate + 2 H+ in the cytosol. nicotinate:cytochrome 6-oxidoreductase (hydroxylating) (EC 1.17.2.1), encoded by sur:STAUR_8008 or metd:C0214_00680.
- ATP + Nicotinamide ribonucleotide <=> NAD + PPi in the cytosol. Atp:Nicotinamide-Nucleotide Adenylyltransferase, Nucleus (EC 2.7.7.1, 2.7.7.18), encoded by gdj:Gdia_1083 or ros:CTJ15_06085.
- H2O + Nicotinamide ribonucleotide <=> N-Ribosylnicotinamide + Phosphate in the cytosol. Nicotinamide ribonucleotide phosphohydrolase (EC 3.1.3.5), encoded by rmuc:FOB66_20385 or actz:CWT12_01310.
- H2O + N-Ribosylnicotinamide => beta-D-Ribofuranose + H+ + Nicotinamide in the cytosol. N-ribosylnicotinamide ribohydrolase (EC 3.2.2.-, 3.2.2.1), encoded by gbs:GbCGDNIH4_1340.
- NAD + NADPH <=> NADH + NADP in the cytosol. Nad(P)(+) Transhydrogenase (B-Specific) (EC 1.6.1.1, 1.6.1.2, 1.6.1.3), encoded by rgi:RGI145_06465 or rmuc:FOB66_08255 or rgi:RGI145_06470.
- 2,3-Dimethylmalate <=> Propionate + Pyruvate in the cytosol. 2,3-Dimethylmalate pyruvate-lyase (EC 4.1.3.32), encoded by hco:LOKO_02505 or diz:CT688_06965 or amq:AMETH_3328.
- 2 6-Hydroxypseudooxynicotine + O2 => 2 2,6-Dihydroxypseudooxynicotine in the cytosol. 6-hydroxypseudooxynicotinemonooxygenase (EC 1.14.18.-), encoded by rop:ROP_27460.
- O2 + L-Aspartate => H2O2 + Iminoaspartate in the cytosol. L-Aspartate Oxidase (EC 1.4.3.16), encoded by azc:AZC_0122.
- Maleate + NH3 <=> Maleamate + H2O in the cytosol. Maleamate Amidohydrolase (EC 3.5.1.107), encoded by rxy:Rxyl_1694 or lne:FZC33_05105.
- ATP + NAD <=> NADP + ADP + H+ in the cytosol. Rxnbwi-19.X (EC 2.7.1.23), encoded by ros:CTJ15_06165.